# Cardiolipin Biosynthesis CL(i-14:0/a-17:0/a-17:0/i-19:0) (SMP0061531, PW062483)

Organism: Homo sapiens
Category: Metabolite Pathway / Disease

## Reactions
1. NADH + Dihydroxyacetone phosphate + Hydrogen Ion => NAD + Glycerol 3-phosphate; enzyme: Glycerol-3-phosphate dehydrogenase [NAD(+)], cytoplasmic (GPD1)
2. Isotetradecanoyl-CoA + Glycerol 3-phosphate => Coenzyme A + LPA(i-14:0/0:0); enzyme: Glycerol-3-phosphate acyltransferase 1, mitochondrial (GPAM)
3. LPA(i-14:0/0:0) + Anteisoheptadecanoyl-CoA => Coenzyme A + PA(i-14:0/a-17:0); enzyme: 1-acyl-sn-glycerol-3-phosphate acyltransferase epsilon (AGPAT5)
4. PA(i-14:0/a-17:0) + Cytidine triphosphate => CDP-DG(i-14:0/a-17:0) + Pyrophosphate; enzyme: Phosphatidate cytidylyltransferase 2 (CDS2); EC 2.7.7.41
5. CDP-DG(i-14:0/a-17:0) + Glycerol 3-phosphate => Cytidine monophosphate + PGP(i-14:0/a-17:0); enzyme: CDP-diacylglycerol--glycerol-3-phosphate 3-phosphatidyltransferase, mitochondrial (PGS1); EC 2.7.8.5
6. Water + PGP(i-14:0/a-17:0) => PG(i-14:0/a-17:0) + Phosphate; enzyme: Phosphatidylglycerophosphatase and protein-tyrosine phosphatase 1 (PTPMT1)
7. PG(i-14:0/a-17:0) + CDP-DG(a-17:0/i-19:0) => Cytidine monophosphate + CL(i-14:0/a-17:0/a-17:0/i-19:0); enzyme: Cardiolipin synthase (CRLS1)

## Linked pathways
Glycolysis via Dihydroxyacetone phosphate

## Proteins
Phosphatidate cytidylyltransferase 2 (CDS2, O95674); Cardiolipin synthase (CRLS1, Q9UJA2); CDP-diacylglycerol--glycerol-3-phosphate 3-phosphatidyltransferase, mitochondrial (PGS1, Q32NB8); Glycerol-3-phosphate acyltransferase 1, mitochondrial (GPAM, Q9HCL2); Glycerol-3-phosphate dehydrogenase [NAD(+)], cytoplasmic (GPD1, P21695); Phosphatidylglycerophosphatase and protein-tyrosine phosphatase 1 (PTPMT1, Q8WUK0); 1-acyl-sn-glycerol-3-phosphate acyltransferase epsilon (AGPAT5, Q9NUQ2)

## Metabolites
Anteisoheptadecanoyl-CoA; CDP-DG(a-17:0/i-19:0); CDP-DG(i-14:0/a-17:0); CL(i-14:0/a-17:0/a-17:0/i-19:0); Coenzyme A; Cytidine monophosphate; Cytidine triphosphate; Dihydroxyacetone phosphate; Glycerol 3-phosphate; Hydrogen Ion; Isotetradecanoyl-CoA; LPA(i-14:0/0:0); NAD; NADH; PA(i-14:0/a-17:0); PG(i-14:0/a-17:0); PGP(i-14:0/a-17:0); Phosphate; Pyrophosphate; Water

## Description
Cardiolipin (CL) is an important component of the inner mitochondrial membrane where it constitutes about 20% of the total lipid composition. It is essential for the optimal function of numerous enzymes that are involved in mitochondrial energy metabolism. (Wikipedia) Cardiolipin biosynthesis occurs mainly in the mitochondria, but there also exists an alternative synthesis route for CDP-diacylglycerol that takes place in the endoplasmic reticulum. This second route may supplement this pathway. All membrane-localized enzymes are coloured dark green in the image. First, dihydroxyacetone phosphate (or glycerone phosphate) from glycolysis is used by the cytosolic enzyme glycerol-3-phosphate dehydrogenase [NAD(+)] to synthesize sn-glycerol 3-phosphate. Second, the mitochondrial outer membrane enzyme glycerol-3-phosphate acyltransferase esterifies an acyl-group to the sn-1 position of sn-glycerol 3-phosphate to form 1-acyl-sn-glycerol 3-phosphate (lysophosphatidic acid or LPA). Third, the enzyme 1-acyl-sn-glycerol-3-phosphate acyltransferase converts LPA into phosphatidic acid (PA or 1,2-diacyl-sn-glycerol 3-phosphate) by esterifying an acyl-group to the sn-2 position of the glycerol backbone. PA is then transferred to the inner mitochondrial membrane to continue cardiolipin synthesis. Fourth, magnesium-dependent phosphatidate cytidylyltransferase catalyzes the conversion of PA into CDP-diacylglycerol. Fifth, CDP-diacylglycerol--glycerol-3-phosphate 3-phosphatidyltransferase synthesizes phosphatidylglycerophosphate (PGP). Sixth, phosphatidylglycerophosphatase and protein-tyrosine phosphatase dephosphorylates PGP to form phosphatidylglycerol (PG). Last, cardiolipin synthase catalyzes the synthesis of cardiolipin by transferring a phosphatidyl group from a second CDP-diacylglycerol to PG. It requires a divalent metal cation cofactor. Newly synthesized cardiolipins undergo remodeling, a process carried out by the enzyme tafazzin. A mutated tafazzin gene disrupts this post-synthetic remodeling and causes Barth syndrome (BTHS), an X-linked human disease (PMID: 16973164). BTHS patients seem to lack acyl specificity and consequently, many potential cardiolipin species can exist (PMID: 16226238).

## References
PMID 16678169, PMID 21173190, PMID 22409430, PMID 18238778, PMID 16460752, PMID 24549054, PMID 7772607, PMID 14702039, PMID 17974005